Degradation of aromatic compounds - Klebsiella sp. M5al
KEGG pathway klm01220
Organism: Klebsiella sp. M5al (Prokaryotes > Bacteria > Enterobacteria > Klebsiella)
The steps and any description are KEGG's general ones. This genome's genes are matched to them by orthology.
Only part of this genome's gene assignments is listed here.
Class: Pathway map

[Benzoate degradation, benzoate => catechol / methylbenzoate => methylcatechol (module M00551, complete in this genome)]
1) Benzoate => (1R,6S)-1,6-Dihydroxycyclohexa-2,4-diene-1-carboxylate. Benzoate + NADH + H+ + Oxygen <=> (1R,6S)-1,6-Dihydroxycyclohexa-2,4-diene-1-carboxylate + NAD+ (R05621, EC 1.14.12.10). Catalysed by benzoate/toluate 1,2-dioxygenase subunit alpha: BWI76_13705; benzoate/toluate 1,2-dioxygenase subunit beta: BWI76_13710; benzoate/toluate 1,2-dioxygenase reductase component: BWI76_13715.
2) (1R,6S)-1,6-Dihydroxycyclohexa-2,4-diene-1-carboxylate => Catechol. (1R,6S)-1,6-Dihydroxycyclohexa-2,4-diene-1-carboxylate + NAD+ <=> Catechol + NADH + CO2 + H+ (R00813, EC 1.3.1.25). Catalysed by dihydroxycyclohexadiene carboxylate dehydrogenase: benD (BWI76_13720).
3) New starting compound: Toluate => cis-1,2-Dihydroxy-4-methylcyclohexa-3,5-diene-1-carboxylate. Toluate + Oxygen + NADH + H+ <=> cis-1,2-Dihydroxy-4-methylcyclohexa-3,5-diene-1-carboxylate + NAD+ (R05290, EC 1.14.12.-). Catalysed by benzoate/toluate 1,2-dioxygenase subunit alpha: BWI76_13705; benzoate/toluate 1,2-dioxygenase subunit beta: BWI76_13710; benzoate/toluate 1,2-dioxygenase reductase component: BWI76_13715.
4) cis-1,2-Dihydroxy-4-methylcyclohexa-3,5-diene-1-carboxylate => 4-Methylcatechol. cis-1,2-Dihydroxy-4-methylcyclohexa-3,5-diene-1-carboxylate + NAD+ <=> 4-Methylcatechol + CO2 + NADH + H+ (R05292, EC 1.3.1.67). Catalysed by dihydroxycyclohexadiene carboxylate dehydrogenase: benD.
5) New starting compound: o-Toluate => 1,2-Dihydroxy-6-methylcyclohexa-3,5-dienecarboxylate. o-Toluate + Oxygen + NADH + H+ <=> 1,2-Dihydroxy-6-methylcyclohexa-3,5-dienecarboxylate + NAD+ (R05428, EC 1.14.12.-). Catalysed by benzoate/toluate 1,2-dioxygenase subunit alpha: BWI76_13705; benzoate/toluate 1,2-dioxygenase subunit beta: BWI76_13710; benzoate/toluate 1,2-dioxygenase reductase component: BWI76_13715.
6) 1,2-Dihydroxy-6-methylcyclohexa-3,5-dienecarboxylate => 2,3-Dihydroxytoluene. 1,2-Dihydroxy-6-methylcyclohexa-3,5-dienecarboxylate + NAD+ <=> 2,3-Dihydroxytoluene + NADH + CO2 + H+ (R05314, EC 1.3.1.68). Catalysed by dihydroxycyclohexadiene carboxylate dehydrogenase: benD.
7) New starting compound: m-Methylbenzoate => 1,6-Dihydroxy-5-methylcyclohexa-2,4-dienecarboxylate. m-Methylbenzoate + NADH + Oxygen + H+ <=> 1,6-Dihydroxy-5-methylcyclohexa-2,4-dienecarboxylate + NAD+ (R05665, EC 1.14.12.-). Catalysed by benzoate/toluate 1,2-dioxygenase subunit alpha: BWI76_13705; benzoate/toluate 1,2-dioxygenase subunit beta: BWI76_13710; benzoate/toluate 1,2-dioxygenase reductase component: BWI76_13715.
8) 1,6-Dihydroxy-5-methylcyclohexa-2,4-dienecarboxylate => 2,3-Dihydroxytoluene. 1,6-Dihydroxy-5-methylcyclohexa-2,4-dienecarboxylate + NAD+ <=> 2,3-Dihydroxytoluene + CO2 + NADH + H+ (R05309, EC 1.3.1.-). Catalysed by dihydroxycyclohexadiene carboxylate dehydrogenase: benD.

[Trans-cinnamate degradation, trans-cinnamate => acetyl-CoA (module M00545, complete in this genome)]
1) trans-Cinnamate => cis-3-(3-Carboxyethenyl)-3,5-cyclohexadiene-1,2-diol. Reaction R06783.
2) cis-3-(3-Carboxyethenyl)-3,5-cyclohexadiene-1,2-diol => trans-2,3-Dihydroxycinnamate. Reaction R06785.
3) From the substrate of step 1: trans-Cinnamate => trans-3-Hydroxycinnamate. Reaction R06781.
4) trans-3-Hydroxycinnamate => trans-2,3-Dihydroxycinnamate. trans-3-Hydroxycinnamate + Oxygen + NADH + H+ <=> trans-2,3-Dihydroxycinnamate + H2O + NAD+ (R06787, EC 1.14.13.127). Catalysed by 3-(3-hydroxy-phenyl)propionate hydroxylase: mhpA (BWI76_16925).
5) trans-2,3-Dihydroxycinnamate => 2-Hydroxy-6-ketononatrienedioate. trans-2,3-Dihydroxycinnamate + Oxygen <=> 2-Hydroxy-6-ketononatrienedioate (R06788, EC 1.13.11.16). Catalysed by 2,3-dihydroxyphenylpropionate 1,2-dioxygenase: mhpB (BWI76_16920).
6) 2-Hydroxy-6-ketononatrienedioate => 2-Hydroxy-2,4-pentadienoate. 2-Hydroxy-6-ketononatrienedioate + H2O <=> 2-Hydroxy-2,4-pentadienoate + Fumarate (R06789, EC 3.7.1.14). Catalysed by 2-hydroxy-6-oxonona-2,4-dienedioate hydrolase: BWI76_16915.
7) 2-Hydroxy-2,4-pentadienoate => 4-Hydroxy-2-oxopentanoate. 2-Hydroxy-2,4-pentadienoate + H2O <=> 4-Hydroxy-2-oxopentanoate (R02601, EC 4.2.1.80). Catalysed by 2-keto-4-pentenoate hydratase: BWI76_16910.
8) 4-Hydroxy-2-oxopentanoate => Acetaldehyde. Acetaldehyde + Pyruvate <=> 4-Hydroxy-2-oxopentanoate (R00750, EC 4.1.3.39). Catalysed by 4-hydroxy 2-oxovalerate aldolase: BWI76_16900.
9) Acetaldehyde => Acetyl-CoA. Acetaldehyde + CoA + NAD+ <=> Acetyl-CoA + NADH + H+ (R00228, EC 1.2.1.10). Catalysed by acetaldehyde dehydrogenase / alcohol dehydrogenase: BWI76_17250; acetaldehyde dehydrogenase: BWI76_16905.

[Homoprotocatechuate degradation, homoprotocatechuate => 2-oxohept-3-enedioate (module M00533, complete in this genome)]
1) 3,4-Dihydroxyphenylacetate => 2-Hydroxy-5-carboxymethylmuconate semialdehyde. 3,4-Dihydroxyphenylacetate + Oxygen <=> 2-Hydroxy-5-carboxymethylmuconate semialdehyde (R03303, EC 1.13.11.15). Catalysed by 3,4-dihydroxyphenylacetate 2,3-dioxygenase: BWI76_03860.
2) 2-Hydroxy-5-carboxymethylmuconate semialdehyde => 5-Carboxymethyl-2-hydroxymuconate. 2-Hydroxy-5-carboxymethylmuconate semialdehyde + NAD+ + H2O <=> 5-Carboxymethyl-2-hydroxymuconate + NADH + H+ (R04418, EC 1.2.1.60). Catalysed by 5-carboxymethyl-2-hydroxymuconic-semialdehyde dehydrogenase: BWI76_03865.
3) 5-Carboxymethyl-2-hydroxymuconate <=> 5-Carboxy-2-oxohept-3-enedioate (R04379, EC 5.3.3.10). Catalysed by 5-carboxymethyl-2-hydroxymuconate isomerase: BWI76_03855.
4) 5-Carboxy-2-oxohept-3-enedioate => 2-Hydroxyhepta-2,4-dienedioate. 5-Carboxy-2-oxohept-3-enedioate <=> 2-Hydroxyhepta-2,4-dienedioate + CO2 (R04380, EC 4.1.1.68). Catalysed by 5-oxopent-3-ene-1,2,5-tricarboxylate decarboxylase / 2-hydroxyhepta-2,4-diene-1,7-dioate isomerase: BWI76_03870, BWI76_03875.
5) 2-Hydroxyhepta-2,4-dienedioate => 2-Oxohept-3-enedioate. 2-Oxohept-3-enedioate <=> 2-Hydroxyhepta-2,4-dienedioate (R04134, EC 5.3.3.-). Catalysed by 5-oxopent-3-ene-1,2,5-tricarboxylate decarboxylase / 2-hydroxyhepta-2,4-diene-1,7-dioate isomerase: BWI76_03870, BWI76_03875.

[Catechol ortho-cleavage, catechol => 3-oxoadipate (module M00568, complete in this genome)]
1) Catechol => cis,cis-Muconate. Catechol + Oxygen <=> cis,cis-Muconate (R00817, EC 1.13.11.1). Catalysed by catechol 1,2-dioxygenase: BWI76_13700.
2) cis,cis-Muconate <=> (S)-5-Oxo-2,5-dihydrofuran-2-acetate (R06989, EC 5.5.1.1). Catalysed by muconate cycloisomerase: BWI76_13690.
3) (S)-5-Oxo-2,5-dihydrofuran-2-acetate <=> 2-Oxo-2,3-dihydrofuran-5-acetate (R06990, EC 5.3.3.4). Catalysed by muconolactone D-isomerase: BWI76_13695.
4) 2-Oxo-2,3-dihydrofuran-5-acetate => 3-Oxoadipate. 2-Oxo-2,3-dihydrofuran-5-acetate + H2O <=> 3-Oxoadipate (R02991, EC 3.1.1.24). Catalysed by 3-oxoadipate enol-lactonase: BWI76_16125.

[Xylene degradation, xylene => methylbenzoate (module M00537, partly present)]
1) p-Xylene => 4-Methylbenzyl alcohol. Reaction R05288.
2) 4-Methylbenzyl alcohol => p-Tolualdehyde. 4-Methylbenzyl alcohol + NAD+ <=> p-Tolualdehyde + NADH + H+ (R05282, EC 1.1.1.90). Catalysed by aryl-alcohol dehydrogenase: BWI76_02040.
3) p-Tolualdehyde => Toluate. p-Tolualdehyde + NADP+ + H2O <=> Toluate + NADPH + H+ (R05289, EC 1.2.1.28). Catalysed by benzaldehyde dehydrogenase (NAD): BWI76_13455.
4) New starting compound: o-Xylene => 2-Methylbenzyl alcohol. Reaction R05442.
5) 2-Methylbenzyl alcohol => 2-Methylbenzaldehyde. 2-Methylbenzyl alcohol + NAD+ <=> 2-Methylbenzaldehyde + NADH + H+ (R05348, EC 1.1.1.90). Catalysed by aryl-alcohol dehydrogenase: BWI76_02040.
6) 2-Methylbenzaldehyde => o-Toluate. 2-Methylbenzaldehyde + NADP+ + H2O <=> o-Toluate + NADPH + H+ (R05663, EC 1.2.1.28). Catalysed by benzaldehyde dehydrogenase (NAD): BWI76_13455.
7) New starting compound: m-Xylene => 3-Methylbenzyl alcohol. Reaction R05443.
8) 3-Methylbenzyl alcohol => 3-Methylbenzaldehyde. 3-Methylbenzyl alcohol + NAD+ <=> 3-Methylbenzaldehyde + NADH + H+ (R05347, EC 1.1.1.90). Catalysed by aryl-alcohol dehydrogenase: BWI76_02040.
9) 3-Methylbenzaldehyde => m-Methylbenzoate. 3-Methylbenzaldehyde + NADP+ + H2O <=> m-Methylbenzoate + NADPH + H+ (R05664, EC 1.2.1.28). Catalysed by benzaldehyde dehydrogenase (NAD): BWI76_13455.

[Toluene degradation, toluene => benzoate (module M00538, partly present)]
1) Toluene => Benzyl alcohol. Reaction R02550.
2) Benzyl alcohol => Benzaldehyde. Benzyl alcohol + NAD+ <=> Benzaldehyde + NADH + H+ (R01763, EC 1.1.1.90). Catalysed by aryl-alcohol dehydrogenase: BWI76_02040.
3) Benzaldehyde => Benzoate. Benzaldehyde + NAD+ + H2O <=> Benzoate + NADH + H+ (R01419, EC 1.2.1.28). Catalysed by benzaldehyde dehydrogenase (NAD): BWI76_13455.

[Further reactions]
- 2-Hydroxymuconate <=> gamma-Oxalocrotonate (R03966, EC 5.3.2.6). Catalysed by 4-oxalocrotonate tautomerase: BWI76_13585, BWI76_14730.
- 2-Hydroxy-5-methyl-cis,cis-muconate <=> 2-Oxo-5-methyl-cis-muconate (R05389, EC 5.3.2.6). Catalysed by 4-oxalocrotonate tautomerase: BWI76_13585, BWI76_14730.
- Succinate + 2-Hydroxy-2,4-pentadienoate => 2-Hydroxy-6-oxonona-2,4-diene-1,9-dioate. 2-Hydroxy-2,4-pentadienoate + Succinate <=> 2-Hydroxy-6-oxonona-2,4-diene-1,9-dioate + H2O (R02603, EC 3.7.1.14). Catalysed by 2-hydroxy-6-oxonona-2,4-dienedioate hydrolase: BWI76_16915.
- 4-Methylcatechol => 3-Methyl-cis,cis-hexadienedioate. 4-Methylcatechol + Oxygen <=> 3-Methyl-cis,cis-hexadienedioate (R05299, EC 1.13.11.1). Catalysed by catechol 1,2-dioxygenase: BWI76_13700.
- 3-Methyl-cis,cis-hexadienedioate <=> 3-Methylmuconolactone (R09229, EC 5.5.1.1). Catalysed by muconate cycloisomerase: BWI76_13690.
- Toluate => cis-1,2-Dihydroxy-4-methylcyclohexa-3,5-diene-1-carboxylate. Toluate + Oxygen + NADPH + H+ <=> cis-1,2-Dihydroxy-4-methylcyclohexa-3,5-diene-1-carboxylate + NADP+ (R05291, EC 1.14.12.-). Catalysed by benzoate/toluate 1,2-dioxygenase subunit alpha: BWI76_13705; benzoate/toluate 1,2-dioxygenase subunit beta: BWI76_13710; benzoate/toluate 1,2-dioxygenase reductase component: BWI76_13715.
- cis-1,2-Dihydroxy-4-methylcyclohexa-3,5-diene-1-carboxylate => 4-Methylcatechol. cis-1,2-Dihydroxy-4-methylcyclohexa-3,5-diene-1-carboxylate + NADP+ <=> 4-Methylcatechol + CO2 + NADPH + H+ (R05293, EC 1.3.1.67). Catalysed by dihydroxycyclohexadiene carboxylate dehydrogenase: benD.
- 3,4-Dihydroxybenzoate => 3-Carboxy-cis,cis-muconate. 3,4-Dihydroxybenzoate + Oxygen <=> 3-Carboxy-cis,cis-muconate (R01631, EC 1.13.11.3). Catalysed by protocatechuate 3,4-dioxygenase, alpha subunit: BWI76_13285; protocatechuate 3,4-dioxygenase, beta subunit: BWI76_13290.
- 3-Carboxy-cis,cis-muconate => 2-Carboxy-2,5-dihydro-5-oxofuran-2-acetate. 2-Carboxy-2,5-dihydro-5-oxofuran-2-acetate <=> 3-Carboxy-cis,cis-muconate (R03307, EC 5.5.1.2). Catalysed by 3-carboxy-cis,cis-muconate cycloisomerase: BWI76_16130.
- 2-Carboxy-2,5-dihydro-5-oxofuran-2-acetate => 2-Oxo-2,3-dihydrofuran-5-acetate. 2-Carboxy-2,5-dihydro-5-oxofuran-2-acetate <=> 2-Oxo-2,3-dihydrofuran-5-acetate + CO2 (R03470, EC 4.1.1.44). Catalysed by 4-carboxymuconolactone decarboxylase: BWI76_00795, BWI76_11340, BWI76_14450, BWI76_14810, BWI76_16120.
- 4-Hydroxybenzoate => 3,4-Dihydroxybenzoate. 4-Hydroxybenzoate + Oxygen + NADPH + H+ <=> 3,4-Dihydroxybenzoate + NADP+ + H2O (R01298, EC 1.14.13.2). Catalysed by p-hydroxybenzoate 3-monooxygenase: BWI76_04020.
- Benzoate => (1R,6S)-1,6-Dihydroxycyclohexa-2,4-diene-1-carboxylate. Benzoate + NADPH + H+ + Oxygen <=> (1R,6S)-1,6-Dihydroxycyclohexa-2,4-diene-1-carboxylate + NADP+ (R05622, EC 1.14.12.10). Catalysed by benzoate/toluate 1,2-dioxygenase subunit alpha: BWI76_13705; benzoate/toluate 1,2-dioxygenase subunit beta: BWI76_13710; benzoate/toluate 1,2-dioxygenase reductase component: BWI76_13715.
- 3-Hydroxybenzaldehyde => 3-Hydroxybenzoate. 3-Hydroxybenzaldehyde + NAD+ + H2O <=> 3-Hydroxybenzoate + NADH + H+ (R07667, EC 1.2.1.28). Catalysed by benzaldehyde dehydrogenase (NAD): BWI76_13455.
- Phenol => 4-Hydroxybenzoate. 4-Hydroxybenzoate <=> Phenol + CO2 (R01238, EC 4.1.1.61). Catalysed by vanillate/4-hydroxybenzoate decarboxylase subunit C: BWI76_22615; flavin prenyltransferase: BWI76_20345, BWI76_22620, BWI76_23780; vanillate/4-hydroxybenzoate decarboxylase subunit D: BWI76_22610.
- 4-Hydroxyphenylacetate => 3,4-Dihydroxyphenylacetate. 4-Hydroxyphenylacetate + Oxygen + NADH + H+ <=> 3,4-Dihydroxyphenylacetate + NAD+ + H2O (R02698, EC 1.14.14.9). Catalysed by 4-hydroxyphenylacetate 3-monooxygenase: BWI76_03830, BWI76_15105; flavin reductase (NADH): BWI76_03825.
- 3-(3-Hydroxyphenyl)propanoic acid => 3-(2,3-Dihydroxyphenyl)propanoate. 3-(3-Hydroxyphenyl)propanoic acid + Oxygen + NADH + H+ <=> 3-(2,3-Dihydroxyphenyl)propanoate + H2O + NAD+ (R06786, EC 1.14.13.127). Catalysed by 3-(3-hydroxy-phenyl)propionate hydroxylase: mhpA.
- 3-(2,3-Dihydroxyphenyl)propanoate => 2-Hydroxy-6-oxonona-2,4-diene-1,9-dioate. 3-(2,3-Dihydroxyphenyl)propanoate + Oxygen <=> 2-Hydroxy-6-oxonona-2,4-diene-1,9-dioate (R04376, EC 1.13.11.16). Catalysed by 2,3-dihydroxyphenylpropionate 1,2-dioxygenase: mhpB.
- 1-Hydroxymethylnaphthalene => 1-Naphthaldehyde. 1-Hydroxymethylnaphthalene + NAD+ <=> 1-Naphthaldehyde + NADH + H+ (R06917, EC 1.1.1.1). Catalysed by S-(hydroxymethyl)glutathione dehydrogenase / alcohol dehydrogenase: BWI76_13260; acetaldehyde dehydrogenase / alcohol dehydrogenase: BWI76_17250; alcohol dehydrogenase, propanol-preferring: BWI76_13800.
- (2-Naphthyl)methanol => 2-Naphthaldehyde. (2-Naphthyl)methanol + NAD+ <=> 2-Naphthaldehyde + NADH + H+ (R06927, EC 1.1.1.1). Catalysed by S-(hydroxymethyl)glutathione dehydrogenase / alcohol dehydrogenase: BWI76_13260; acetaldehyde dehydrogenase / alcohol dehydrogenase: BWI76_17250; alcohol dehydrogenase, propanol-preferring: BWI76_13800.
- 2-Fluorobenzoate => 6-Fluorocyclohexadiene-cis,cis-1,2-diol-1-carboxylate. 2-Fluorobenzoate + NADH + H+ + Oxygen <=> 6-Fluorocyclohexadiene-cis,cis-1,2-diol-1-carboxylate + NAD+ (R08101, EC 1.14.12.10). Catalysed by benzoate/toluate 1,2-dioxygenase subunit alpha: BWI76_13705; benzoate/toluate 1,2-dioxygenase subunit beta: BWI76_13710; benzoate/toluate 1,2-dioxygenase reductase component: BWI76_13715.
- 3-Fluorobenzoate => 5-Fluorocyclohexadiene-cis,cis-1,2-diol-1-carboxylate. 3-Fluorobenzoate + NADH + H+ + Oxygen <=> 5-Fluorocyclohexadiene-cis,cis-1,2-diol-1-carboxylate + NAD+ (R08109, EC 1.14.12.10). Catalysed by benzoate/toluate 1,2-dioxygenase subunit alpha: BWI76_13705; benzoate/toluate 1,2-dioxygenase subunit beta: BWI76_13710; benzoate/toluate 1,2-dioxygenase reductase component: BWI76_13715.
- 5-Fluorocyclohexadiene-cis,cis-1,2-diol-1-carboxylate => 4-Fluorocatechol. 5-Fluorocyclohexadiene-cis,cis-1,2-diol-1-carboxylate + NAD+ <=> 4-Fluorocatechol + NADH + CO2 + H+ (R08112, EC 1.3.1.25). Catalysed by dihydroxycyclohexadiene carboxylate dehydrogenase: benD.
- 4-Fluorobenzoate => 4-Fluorocyclohexadiene-cis,cis-1,2-diol-1-carboxylate. 4-Fluorobenzoate + NADH + H+ + Oxygen <=> 4-Fluorocyclohexadiene-cis,cis-1,2-diol-1-carboxylate + NAD+ (R08110, EC 1.14.12.10). Catalysed by benzoate/toluate 1,2-dioxygenase subunit alpha: BWI76_13705; benzoate/toluate 1,2-dioxygenase subunit beta: BWI76_13710; benzoate/toluate 1,2-dioxygenase reductase component: BWI76_13715.
- 4-Fluorocyclohexadiene-cis,cis-1,2-diol-1-carboxylate => 4-Fluorocatechol. 4-Fluorocyclohexadiene-cis,cis-1,2-diol-1-carboxylate + NAD+ <=> 4-Fluorocatechol + NADH + CO2 + H+ (R08113, EC 1.3.1.25). Catalysed by dihydroxycyclohexadiene carboxylate dehydrogenase: benD.

[Modules complete in this genome]
- Homoprotocatechuate degradation, homoprotocatechuate => 2-oxohept-3-enedioate (M00533)
- Trans-cinnamate degradation, trans-cinnamate => acetyl-CoA (M00545)
- Benzoate degradation, benzoate => catechol / methylbenzoate => methylcatechol (M00551)
- Catechol ortho-cleavage, catechol => 3-oxoadipate (M00568)
